One subsystem of SRR9275484.asm1 (Gibbons-Lab/2021_microbiome_course_data), a genome-scale metabolic model of an organism or community that the file does not name: 5 reactions and 4 genes.
The model file names no subsystems; reactions are grouped by the subsystem or pathway that their identifiers have in BiGG, VMH, KEGG or MetaCyc, so a group may be only a fragment of its pathway.

1. 4HGLSD, EC 1.2.1.88
   L 4 Hydroxyglutamate semialdehyde + H2O + NAD+ <-> L erythro 4 Hydroxyglutamate + 2 H+ + NADH  (cytosol)
   Genes: k141_121_31

2. Dehydroglycine Hydratase
   Dehydroglycine + H2O + H+ -> Glyoxylate + Ammonium  (cytosol)
   Genes: none (spontaneous)

3. Glycolate dehydrogenase (NAD), EC 1.1.1.26, 1.1.1.29, 1.1.1.79
   Glyoxylate + H+ + NADH -> Glycolate + NAD+  (cytosol)
   Genes: k141_21_14 or k141_87_65

4. Glycolate dehydrogenase (NADP), EC 1.1.1.79
   Glyoxylate + H+ + NADPH -> Glycolate + NADP+  (cytosol)
   Genes: k141_87_65

5. Glycerate kinase, EC 2.7.1.31
   ATP + (R)-Glycerate -> 3-Phospho-D-glycerate + ADP + H+  (cytosol)
   Genes: k141_51_18

Genes: k141_121_31, k141_51_18, k141_21_14, k141_87_65

Subsystem: Glyoxylate Metabolism